One subsystem of S79_minglc_871_04-11-2021 (andreas-wagner-uzh/community-assembly-2022), a genome-scale metabolic model of an organism or community that the file does not name: 6 reactions.
The model file names no subsystems; reactions are grouped by the subsystem or pathway that their identifiers have in BiGG, VMH, KEGG or MetaCyc, so a group may be only a fragment of its pathway.

- enol-Oxaloacetate => CO2 + Pyruvate in the cytosol. rxn00164, no gene assigned.
- enol-Oxaloacetate <=> H2O + 2-Butynedioic acid in the cytosol. 2-Hydroxyethylenedicarboxylate hydro-lyase, no gene assigned.
- H2O + Acetaldehyde + Pyrroloquinoline-quinone <=> Acetate + PQQH2 in the cytosol. rxn00749, no gene assigned.
- CoA + Acetyl adenylate <=> AMP + Acetyl-CoA in the cytosol. Acetyl adenylate:CoA ligase (AMP-forming), no gene assigned.
- NADP + lald-L <=> NADPH + H+ + mthgxl in the cytosol. (S)-Lactaldehyde:NADP+ oxidoreductase, no gene assigned.
- H2O + NAD + mthgxl => NADH + Pyruvate + H+ in the cytosol. Pyruvaldehyde:NAD+ oxidoreductase, no gene assigned.

Subsystem: Pyruvate metabolism